Nitrotoluene degradation - Desulfovibrio sp. 86
KEGG pathway delf00633
Organism: Desulfovibrio sp. 86 (Prokaryotes > Bacteria > Thermodesulfobacteriota > Desulfovibrio)
Projected from a reference pathway through KEGG orthologs, so not all of it need apply to this organism.
Only part of this genome's gene assignments is listed here.
Class: Metabolism > Xenobiotics biodegradation and metabolism

Reactions
* 2,4-Diamino-6-nitrotoluene <=> 2,4-Diamino-6-hydroxylaminotoluene (R08034, EC 1.12.99.6). Catalysed by hydrogenase small subunit: hoxK (DESU86_2805).
* 2,4-Diamino-6-hydroxylaminotoluene <=> 2,4,6-Triaminotoluene (R08035, EC 1.8.1.22). Catalysed by dissimilatory sulfite reductase alpha subunit: dsvA (DESU86_1734).
